One subsystem of AGORA2 Haemophilus influenzae 7P49H1, a genome-scale metabolic model of Haemophilus influenzae 7P49H1, version 2.01: 23 reactions and 15 genes.
Reactions are grouped by the subsystem they have in other AGORA2 strains.

1. dihydroxy-acid dehydratase (2,3-dihydroxy-3-methylbutanoate), EC 4.2.1.9
   (R)-2,3-Dihydroxy-3-methylbutanoate → 3-methyl-2-oxobutanoate + H2O  (cytoplasm)
   Genes: 521005.3.16.peg
   MetaNetX MNXR68691

2. 3-methyl-2-oxobutanoate synthase, EC 2.3.3.13, 4.1.3.12
   3-Carboxy-3-hydroxy-4-methylpentanoate + CoA + H+ ⇌ 3-methyl-2-oxobutanoate + Acetyl-CoA + H2O  (cytoplasm)
   Genes: 521005.3.283.peg
   MetaNetX MNXR3135

3. Valine Transaminase, EC 2.6.1.42, 2.6.1.6
   2-Oxoglutarate + L-valine ⇌ 3-methyl-2-oxobutanoate + L-glutamate  (cytoplasm)
   Genes: 521005.3.469_18.peg
   KEGG R01214; MetaNetX MNXR96230

4. Isoleucine Transaminase, EC 2.6.1.42
   2-Oxoglutarate + L-isoleucine ⇌ 3-methyl-2-oxopentanoate + L-glutamate  (cytoplasm)
   Genes: 521005.3.469_18.peg
   Rhea 24804; KEGG R02199; MetaNetX MNXR96228

5. 2-oxoisovalerate dehydrogenase (acylating; 3-methyl-2-oxopentanoate), EC 1.2.1.25
   3-methyl-2-oxopentanoate + CoA + NAD+ → 2-methylbutanoyl-CoA(4-) + CO2 + NADH  (cytoplasm)
   MetaNetX MNXR79602

6. Leucine Transaminase, EC 2.6.1.42, 2.6.1.6, 2.6.1.67
   2-Oxoglutarate + L-leucine ⇌ 4-methyl-2-oxopentanoate + L-glutamate  (cytoplasm)
   Genes: 521005.3.469_18.peg
   Rhea 18324; KEGG R01090; MetaNetX MNXR96229

7. 2-oxoisovalerate dehydrogenase (acylating; 4-methyl-2-oxopentaoate), EC 1.2.1.25
   4-methyl-2-oxopentanoate + CoA + NAD+ ⇌ CO2 + Isovaleryl-CoA + NADH  (cytoplasm)
   MetaNetX MNXR3955

8. (2R,3S)-3-methylmalate:NAD+ oxidoreductase
   D-erythro-3-Methylmalate + NAD+ → 2-Oxobutanoate + CO2 + NADH  (cytoplasm)
   Genes: 521005.3.284.peg

9. (S)-2-Aceto-2-hydroxybutanoate pyruvate-lyase (carboxylating), EC 2.2.1.6
   2-Oxobutanoate + Hydroxy ethyl Thiamin diphosphate ⇌ (S)-2-Aceto-2-hydroxybutanoate + Thiamine diphosphate  (cytoplasm)
   Genes: 521005.3.1335_6.peg or 521005.3.1336_7.peg or 521005.3.15_6.peg
   MetaNetX MNXR79679

10. (S)-2-Aceto-2-hydroxybutanoate isomerase, EC 1.1.1.86, 5.4.99.3
   (S)-2-Aceto-2-hydroxybutanoate ⇌ (R)-3-Hydroxy-3-methyl-2-oxopentanoate  (cytoplasm)
   Genes: CGSHI7P49H1_RS01700
   MetaNetX MNXR76597

11. (R)-2,3-Dihydroxy-3-methylpentanoate:NADP+ oxidoreductase, EC 1.1.1.86
   (R)-2,3-Dihydroxy-3-methylpentanoate + NADP+ ⇌ (R)-3-Hydroxy-3-methyl-2-oxopentanoate + H+ + NADPH  (cytoplasm)
   Genes: CGSHI7P49H1_RS01700
   MetaNetX MNXR83171

12. ketol-acid reductoisomerase (2-Acetolactate), EC 1.1.1.86
   (S)-2-Aceto-2-hydroxybutanoate + H+ + NADPH ⇌ (R)-2,3-Dihydroxy-3-methylpentanoate + NADP+  (cytoplasm)
   Genes: 521005.3.1446.peg

13. Dihydroxy-acid dehydratase (2,3-dihydroxy-3-methylpentanoate), EC 4.2.1.9
   (R)-2,3-Dihydroxy-3-methylpentanoate → 3-methyl-2-oxopentanoate + H2O  (cytoplasm)
   Genes: 521005.3.16.peg
   MetaNetX MNXR79704

14. pyruvatethiamin diphosphate acetaldehydetransferase, EC 2.2.1.6
   H+ + Pyruvate + Thiamine diphosphate → CO2 + Hydroxy ethyl Thiamin diphosphate  (cytoplasm)
   Genes: (CGSHI7P49H1_RS02200 and (CGSHI7P49H1_RS08625 or CGSHI7P49H1_RS02205)) or CGSHI7P49H1_RS03350
   MetaNetX MNXR73600

15. 2-Acetolactate pyruvate-lyase (carboxylating), EC 2.2.1.6
   (S)-2-Acetolactate + Thiamine diphosphate ⇌ Hydroxy ethyl Thiamin diphosphate + Pyruvate  (cytoplasm)
   Genes: 521005.3.1335_6.peg or 521005.3.1336_7.peg or 521005.3.15_6.peg
   MetaNetX MNXR70454

16. Lipoamide synthase, EC 1.2.4.1
   S-Acetyldihydrolipoamide + Thiamine diphosphate → Hydroxy ethyl Thiamin diphosphate + lipoamide  (cytoplasm)
   Genes: CGSHI7P49H1_RS03350
   MetaNetX MNXR79609

17. 3-isopropylmalate dehydrogenase (EC 1.1.1.85)
   3-Carboxy-2-hydroxy-4-methylpentanoate + NAD+ ⇌ 3-Carboxy-4-methyl-2-oxopentanoate + H+ + NADH  (cytoplasm)
   Genes: 521005.3.284.peg
   MetaNetX MNXR3132

18. 2-Oxo-4-methyl-3-carboxypentanoate decarboxylation, EC 1.1.1.85
   3-Carboxy-4-methyl-2-oxopentanoate + H+ → 4-methyl-2-oxopentanoate + CO2  (cytoplasm)
   MetaNetX MNXR3962

19. 3-isopropylmalate dehydratase, EC 4.2.1.33
   3-Carboxy-2-hydroxy-4-methylpentanoate ⇌ 2-Isopropylmaleate + H2O  (cytoplasm)
   Genes: 521005.3.285_15.peg or 521005.3.286_16.peg
   MetaNetX MNXR3134

20. 2-isopropylmalate hydratase, EC 4.2.1.33
   2-Isopropylmaleate + H2O ⇌ 3-Carboxy-3-hydroxy-4-methylpentanoate  (cytoplasm)
   Genes: 521005.3.285_15.peg or 521005.3.286_16.peg
   MetaNetX MNXR3133

21. ketol-acid reductoisomerase (2,3-dihydroxy-3-methylbutanoate), EC 1.1.1.86
   (R)-2,3-Dihydroxy-3-methylbutanoate + NADP+ ⇌ (S)-2-Acetolactate + H+ + NADPH  (cytoplasm)
   Genes: 521005.3.1446.peg
   MetaNetX MNXR69294

22. (S)-2-Acetolactate isomerase, EC 5.4.99.3, 1.1.1.86
   (S)-2-Acetolactate ⇌ 2-Oxo-3-hydroxyisovalerate  (cytoplasm)
   Genes: 521005.3.1446.peg
   MetaNetX MNXR74397

23. ketol-acid reductoisomerase (2,3-dihydroxy-3-methylbutanoate), EC 1.1.1.86
   (R)-2,3-Dihydroxy-3-methylbutanoate + NADP+ ⇌ 2-Oxo-3-hydroxyisovalerate + H+ + NADPH  (cytoplasm)
   Genes: 521005.3.1446.peg
   MetaNetX MNXR74267

Genes: CGSHI7P49H1_RS01700, 521005.3.283.peg, 521005.3.1335_6.peg, 521005.3.1336_7.peg, 521005.3.15_6.peg, CGSHI7P49H1_RS02200, CGSHI7P49H1_RS08625, CGSHI7P49H1_RS02205, CGSHI7P49H1_RS03350, 521005.3.1446.peg, 521005.3.16.peg, 521005.3.469_18.peg, 521005.3.284.peg, 521005.3.285_15.peg, 521005.3.286_16.peg

Subsystem: Valine, leucine, and isoleucine metabolism